# Non-homologous end-joining - Bacillus velezensis NAU-B3
KEGG pathway bamb03450
Organism: Bacillus velezensis NAU-B3 (Prokaryotes > Bacteria > Bacilli > Bacillus)
Derived from the reference map by orthology, which does not show that the pathway is active here.
Class: Genetic Information Processing > Replication and repair

Genes:
- ykoV (BAPNAU_2445): Protein Ku70 [K10979]
- ligD (BAPNAU_2446): ATP-dependent DNA ligase [K01971; EC 6.5.1.1]
